One subsystem of 698737.3 (emmamglass/PATHGENN), a genome-scale metabolic model of Staphylococcus lugdunensis HKU09-01: 3 reactions and 5 genes.
The model file names no subsystems; reactions are grouped by the subsystem or pathway that their identifiers have in BiGG, VMH, KEGG or MetaCyc, so a group may be only a fragment of its pathway.
Gene identifiers with a prefix, such as achr:C2U31_11105, appear to be sequence matches in KEGG and can belong to other species.

reaction | equation | compartment | EC | gene rule | PMID
Acetate Kinase (Ec:2.7.2.1) | ATP + Acetate <-> ADP + Acetylphosphate | cytosol | 2.7.2.1, 2.7.2.15 | achr:C2U31_11105 or slg:SLGD_01219 | -
Acetyl-Coa:Phosphate Acetyltransferase | Phosphate + Acetyl-CoA <-> CoA + Acetylphosphate | cytosol | 2.3.1.8 | slg:SLGD_02297 or lul:LPB138_03740 | -
(5-L-Glutamyl)-Peptide:Taurine 5-Glutamyltransferase | Taurine + (5-L-Glutamyl)-peptide <-> 5-Glutamyl-taurine + Peptide | cytosol | 2.3.2.2 | slg:SLGD_00466 | -

Genes: achr:C2U31_11105, slg:SLGD_01219, slg:SLGD_02297, lul:LPB138_03740, slg:SLGD_00466

Subsystem: Taurine and hypotaurine metabolism